One subsystem of KBase model GCF_000253275.1, a genome-scale metabolic model of Flavobacterium branchiophilum FL-15: 4 reactions and 6 genes.
The model file names no subsystems; reactions are grouped by the subsystem or pathway that their identifiers have in BiGG, VMH, KEGG or MetaCyc, so a group may be only a fragment of its pathway.

1. 3-Hydroxypropionyl-CoA hydro-lyase, EC 4.2.1.116, 4.2.1.17
   3-Hydroxypropanoyl-CoA <=> H2O + Acrylyl-CoA  (cytosol)
   Genes: FBFL15_RS03295 and FBFL15_RS07630

2. L-aspartate 1-carboxy-lyase (beta-alanine-forming), EC 4.1.1.11, 4.1.1.15
   L-Aspartate + H+ => CO2 + beta-Alanine  (cytosol)
   Genes: FBFL15_RS01525

3. 3-aminopropanal:NAD+ oxidoreductase, EC 1.2.1.-, 1.2.1.19, 1.2.1.3
   NADH + 2 H+ + beta-Alanine <=> H2O + NAD + 3-Aminopropanal  (cytosol)
   Genes: FBFL15_RS07795 and FBFL15_RS06450

4. (R)-Pantoate:beta-alanine ligase (AMP-forming), EC 6.3.2.1
   ATP + beta-Alanine + Pantoate => PPi + AMP + 2 H+ + PAN  (cytosol)
   Genes: FBFL15_RS01520

Subsystem: beta-Alanine metabolism